alkane oxidation in an organism or community that the file does not name
Subsystem of C_beijerinckii_791 (DriesClose/Validation-PaRMMoSaHN), a genome-scale metabolic model of an organism or community that the file does not name. It holds 23 reactions and 5 genes.

1. 2,5-dioxopentanoate:NADP+ 5-oxidoreductase (rxn00196_c0), EC 1.2.1.26
   H2O + NADP + 2,5-Dioxopentanoate <-> 2 H+ + 2-Oxoglutarate + NADPH  (cytosol)
   Genes: HFBJIN_04055 or HFBJIN_10130 or HFBJIN_11770 or HFBJIN_13430 or HFBJIN_25270

2. Acetaldehyde:NAD+ oxidoreductase (rxn00506_c0), EC 1.2.1.5
   H2O + NAD + Acetaldehyde -> 2 H+ + NADH + Acetate  (cytosol)
   Genes: HFBJIN_04055 or HFBJIN_10130 or HFBJIN_11770 or HFBJIN_13430 or HFBJIN_25270

3. 3-aminopropanal:NAD+ oxidoreductase (rxn00653_c0), EC 1.2.1.5
   2 H+ + NADH + beta-Alanine <-> H2O + NAD + 3-Aminopropanal  (cytosol)
   Genes: HFBJIN_04055 or HFBJIN_10130 or HFBJIN_11770 or HFBJIN_13430 or HFBJIN_25270

4. D-Glyceraldehyde:NAD+ oxidoreductase (rxn01286_c0), EC 1.2.1.3, 1.1.1.70
   H2O + NAD + D-Glyceraldehyde -> 2 H+ + NADH + Glycerate  (cytosol)
   Genes: HFBJIN_04055 or HFBJIN_10130 or HFBJIN_11770 or HFBJIN_13430 or HFBJIN_25270

5. 4-Aminobutyraldehyde:NAD+ oxidoreductase (rxn01459_c0), EC 1.2.1.3, 1.1.1.70
   H2O + NADP + 4-Aminobutanal -> 2 H+ + NADPH + GABA  (cytosol)
   Genes: HFBJIN_04055 or HFBJIN_10130 or HFBJIN_11770 or HFBJIN_13430 or HFBJIN_25270

6. 4-aminobutanal:NAD+ 1-oxidoreductase (rxn01851_c0), EC 1.2.1.19, 1.5.1.35
   H2O + NAD + 4-Aminobutanal -> 2 H+ + NADH + GABA  (cytosol)
   Genes: HFBJIN_04055 or HFBJIN_10130 or HFBJIN_11770 or HFBJIN_13430 or HFBJIN_25270

7. Indole-3-acetaldehyde:NAD+ oxidoreductase (rxn01937_c0), EC 1.2.1.3, 1.1.1.70
   H2O + NAD + Indoleacetaldehyde <-> 2 H+ + NADH + Indoleacetate  (cytosol)
   Genes: HFBJIN_04055 or HFBJIN_10130 or HFBJIN_11770 or HFBJIN_13430 or HFBJIN_25270

8. 2-Propyn-1-al:NAD+ oxidoreductase (rxn02106_c0), EC 1.2.1.3, 1.1.1.70
   H2O + NAD + 2-Propyn-1-al <-> 2 H+ + NADH + Propynoate  (cytosol)
   Genes: HFBJIN_04055 or HFBJIN_10130 or HFBJIN_11770 or HFBJIN_13430 or HFBJIN_25270

9. D-Glucuronolactone:NAD+ oxidoreductase (rxn02122_c0), EC 1.2.1.3, 1.1.1.70
   2 H2O + NAD + Glucurone -> 3 H+ + NADH + D-Glucarate  (cytosol)
   Genes: HFBJIN_04055 or HFBJIN_10130 or HFBJIN_11770 or HFBJIN_13430 or HFBJIN_25270

10. 4-Trimethylammoniobutanal:NAD+ 1-oxidoreductase (rxn02350_c0), EC 1.2.1.47
   H2O + NAD + 4-Trimethylammoniobutanal <-> 2 H+ + NADH + gamma-butyrobetaine  (cytosol)
   Genes: HFBJIN_04055 or HFBJIN_10130 or HFBJIN_11770 or HFBJIN_13430 or HFBJIN_25270

11. 3,4-Dihydroxyphenylacetaldehyde:NAD+ oxidoreductase (rxn02364_c0), EC 1.2.1.29
   H2O + NAD + Protocatechuatealdehyde <-> 2 H+ + NADH + Homoprotocatechuate  (cytosol)
   Genes: HFBJIN_04055 or HFBJIN_10130 or HFBJIN_11770 or HFBJIN_13430 or HFBJIN_25270

12. (S)-Methylmalonate semialdehyde:NAD+ oxidoreductase (rxn02729_c0), EC 1.2.1.3, 1.1.1.70
   H2O + NAD + 3-Oxo-2-methylpropanoate <-> 2 H+ + NADH + Methylmalonate  (cytosol)
   Genes: HFBJIN_04055 or HFBJIN_10130 or HFBJIN_11770 or HFBJIN_13430 or HFBJIN_25270

13. Imidazole acetaldehyde:NAD+ oxidoreductase (rxn02853_c0), EC 1.2.1.3, 1.1.1.70
   H2O + NAD + Imidazole acetaldehyde <-> 2 H+ + NADH + 4-Imidazoleacetate  (cytosol)
   Genes: HFBJIN_04055 or HFBJIN_10130 or HFBJIN_11770 or HFBJIN_13430 or HFBJIN_25270

14. 3alpha,7alpha-Dihydroxy-5beta-cholestan-26-al:NAD+ oxidoreductase (rxn03106_c0), EC 1.2.1.3, 1.1.1.70
   H2O + NAD + 3alpha,7alpha-Dihydroxy-5beta-cholestan-26-al <-> 2 H+ + NADH + 3alpha,7alpha-Dihydroxy-5beta-cholestanate  (cytosol)
   Genes: HFBJIN_04055 or HFBJIN_10130 or HFBJIN_11770 or HFBJIN_13430 or HFBJIN_25270

15. 3,4-Dihydroxymandelaldehyde:NAD+ oxidoreductase (rxn03335_c0), EC 1.2.1.5
   H2O + NAD + 3,4-Dihydroxymandelaldehyde <-> 2 H+ + NADH + Dihydroxymandelic acid  (cytosol)
   Genes: HFBJIN_04055 or HFBJIN_10130 or HFBJIN_11770 or HFBJIN_13430 or HFBJIN_25270

16. 3-Methoxy-4-hydroxyphenylglycolaldehyde:NAD+ oxidoreductase (rxn03343_c0), EC 1.2.1.5
   H2O + NAD + 3-Methoxy-4-hydroxyphenylglycolaldehyde <-> 2 H+ + NADH + Vanillylmandelic acid  (cytosol)
   Genes: HFBJIN_04055 or HFBJIN_10130 or HFBJIN_11770 or HFBJIN_13430 or HFBJIN_25270

17. 5-Hydroxyindoleacetaldehyde:NAD+ oxidoreductase (rxn03354_c0), EC 1.2.1.3, 1.1.1.70
   H2O + NAD + 5-Hydroxyindoleacetaldehyde <-> 2 H+ + NADH + 5-Hydroxyindoleacetate  (cytosol)
   Genes: HFBJIN_04055 or HFBJIN_10130 or HFBJIN_11770 or HFBJIN_13430 or HFBJIN_25270

18. N4-Acetylaminobutanal:NAD+ oxidoreductase (rxn03423_c0), EC 1.2.1.3, 1.1.1.70
   H2O + NAD + N4-Acetylaminobutanal <-> 2 H+ + NADH + 4-Acetamidobutanoate  (cytosol)
   Genes: HFBJIN_04055 or HFBJIN_10130 or HFBJIN_11770 or HFBJIN_13430 or HFBJIN_25270

19. Chloroacetaldehyde:NAD+ oxidoreductase (rxn03598_c0), EC 1.2.1.3, 1.1.1.70
   H2O + NAD + 2-Chloroethanal <-> 2 H+ + NADH + Chloroacetic acid  (cytosol)
   Genes: HFBJIN_04055 or HFBJIN_10130 or HFBJIN_11770 or HFBJIN_13430 or HFBJIN_25270

20. Aldehyde:NAD+ oxidoreductase (rxn04234_c0), EC 1.2.1.3, 1.1.1.70
   H2O + NAD + Perillaldehyde <-> 2 H+ + NADH + Perillic acid  (cytosol)
   Genes: HFBJIN_04055 or HFBJIN_10130 or HFBJIN_11770 or HFBJIN_13430 or HFBJIN_25270

21. 1-octanal dehydrogenase (NAD+) (rxn09975_c0), EC 1.2.1.3, 1.1.1.70
   H2O + NAD + octanal <-> 2 H+ + NADH + octanoate  (cytosol)
   Genes: HFBJIN_04055 or HFBJIN_10130 or HFBJIN_11770 or HFBJIN_13430 or HFBJIN_25270

22. fatty aldehyde dehydrogenase (rxn19124_c0), EC 1.2.1.3, 1.1.1.70
   H2O + NAD + 1-Octanal <-> 2 H+ + NADH + octanoate  (cytosol)
   Genes: HFBJIN_04055 or HFBJIN_10130 or HFBJIN_11770 or HFBJIN_13430 or HFBJIN_25270

23. 3-Butyn-1-al:NAD+ oxidoreductase (rxn33160_c0), EC 1.2.1.3, 1.1.1.70
   H2O + NAD + 3-Butyn-1-al <-> 2 H+ + NADH + 3-Butynoate  (cytosol)
   Genes: HFBJIN_04055 or HFBJIN_10130 or HFBJIN_11770 or HFBJIN_13430 or HFBJIN_25270

Genes: HFBJIN_04055, HFBJIN_10130, HFBJIN_11770, HFBJIN_13430, HFBJIN_25270